AGORA2 Escherichia coli ATCC 25922: Fatty acid synthesis
Organism: Escherichia coli ATCC 25922
133 reactions and 15 genes.

1. 10-methyl-trans-undec-2-enoyl-ACPNAD+ oxidoreductase (A-specific), EC 1.3.1.9
   10-methyl-trans-undec-2-enoyl-ACP + proton + Nicotinamide adenine dinucleotide - reduced -> 10-methyl-undecanoyl-ACP + Nicotinamide adenine dinucleotide  (cytosol)
   Genes: DR76_RS18320

2. 10-methyl-undecanoyl-ACPmalonyl-[acyl-carrier-protein] C-acyltransferase (decarboxylating), EC 2.3.1.41
   10-methyl-undecanoyl-ACP + proton + Malonyl-[acyl-carrier protein] -> 12-methyl-3-oxo-tridecanoyl-ACP + acyl carrier protein + Carbon dioxide  (cytosol)
   Genes: DR76_RS20085 and DR76_RS20105

3. 12-methyl-3-oxo-tridecanoyl-ACPNADP+ oxidoreductase, EC 1.1.1.100
   12-methyl-3-oxo-tridecanoyl-ACP + proton + Nicotinamide adenine dinucleotide phosphate - reduced <-> 12-methyl-3-hydroxy-tridecanoyl-ACP + Nicotinamide adenine dinucleotide phosphate  (cytosol)
   Genes: DR76_RS20095 or DR76_RS11815

4. Fatty-acyl-ACP synthase (n-C14:0ACP), reversed
   acyl carrier protein + Carbon dioxide + Water + Myristoyl-ACP (n-C14:0ACP) + 2 Nicotinamide adenine dinucleotide phosphate -> Dodecanoyl-ACP (n-C12:0ACP) + 3 proton + Malonyl-[acyl-carrier protein] + 2 Nicotinamide adenine dinucleotide phosphate - reduced  (cytosol)

5. 3-oxoacyl-[acyl-carrier-protein] synthase (n-C14:0), EC 2.3.1.41
   Dodecanoyl-ACP (n-C12:0ACP) + proton + Malonyl-[acyl-carrier protein] -> 3-Oxotetradecanoyl-[acyl-carrier protein] + acyl carrier protein + Carbon dioxide  (cytosol)
   Genes: (DR76_RS20085 and DR76_RS20105) or DR76_RS01260

6. 3-oxoacyl-[acyl-carrier-protein] reductase (n-C14:0), EC 1.1.1.100
   3-Oxotetradecanoyl-[acyl-carrier protein] + proton + Nicotinamide adenine dinucleotide phosphate - reduced <-> (R)-3-Hydroxytetradecanoyl-[acyl-carrier protein] + Nicotinamide adenine dinucleotide phosphate  (cytosol)
   Genes: DR76_RS20095 or DR76_RS11815

7. 3-hydroxyacyl-[acyl-carrier-protein] dehydratase (n-C14:0), EC 4.2.1.59
   (R)-3-Hydroxytetradecanoyl-[acyl-carrier protein] -> Water + trans-Tetradec-2-enoyl-[acyl-carrier protein]  (cytosol)

8. enoyl-[acyl-carrier-protein] reductase (NADH) (n-C14:0), EC 1.3.1.9
   proton + Nicotinamide adenine dinucleotide - reduced + trans-Tetradec-2-enoyl-[acyl-carrier protein] -> Myristoyl-ACP (n-C14:0ACP) + Nicotinamide adenine dinucleotide  (cytosol)
   Genes: DR76_RS18320

9. 3-oxoacyl-[acyl-carrier-protein] synthase (n-C16:0), EC 2.3.1.41
   proton + Malonyl-[acyl-carrier protein] + Myristoyl-ACP (n-C14:0ACP) -> 3-Oxohexadecanoyl-[acyl-carrier protein] + acyl carrier protein + Carbon dioxide  (cytosol)
   Genes: (DR76_RS20105 and DR76_RS20085) or DR76_RS01260

10. 3-oxoacyl-[acyl-carrier-protein] reductase (n-C16:0), EC 1.1.1.100
   3-Oxohexadecanoyl-[acyl-carrier protein] + proton + Nicotinamide adenine dinucleotide phosphate - reduced <-> R-3-hydroxypalmitoyl-[acyl-carrier protein] + Nicotinamide adenine dinucleotide phosphate  (cytosol)
   Genes: DR76_RS11815 or DR76_RS20095

11. 3-hydroxyacyl-[acyl-carrier-protein] dehydratase (n-C16:0), EC 4.2.1.59
   R-3-hydroxypalmitoyl-[acyl-carrier protein] -> Water + trans-Hexadec-2-enoyl-[acyl-carrier protein]  (cytosol)

12. enoyl-[acyl-carrier-protein] reductase (NADH) (n-C16:0), EC 1.3.1.9
   proton + Nicotinamide adenine dinucleotide - reduced + trans-Hexadec-2-enoyl-[acyl-carrier protein] -> Nicotinamide adenine dinucleotide + Palmitoyl-ACP (n-C16:0ACP)  (cytosol)
   Genes: DR76_RS18320

13. 3-oxoacyl-[acyl-carrier-protein] synthase (n-C18:0), EC 2.3.1.41
   proton + Malonyl-[acyl-carrier protein] + Palmitoyl-ACP (n-C16:0ACP) -> 3-Oxooctadecanoyl-[acyl-carrier protein] + acyl carrier protein + Carbon dioxide  (cytosol)
   Genes: DR76_RS20105 and DR76_RS20085

14. 3-oxoacyl-[acyl-carrier-protein] reductase (n-C18:0), EC 1.1.1.100
   3-Oxooctadecanoyl-[acyl-carrier protein] + proton + Nicotinamide adenine dinucleotide phosphate - reduced <-> (R)-3-Hydroxyoctadecanoyl-[acyl-carrier protein] + Nicotinamide adenine dinucleotide phosphate  (cytosol)
   Genes: DR76_RS11815 or DR76_RS20095

15. 3-hydroxyacyl-[acyl-carrier-protein] dehydratase (n-C18:0), EC 4.2.1.59
   (R)-3-Hydroxyoctadecanoyl-[acyl-carrier protein] -> Water + trans-octadec-2-enoyl-[acyl-carrier protein]  (cytosol)

16. enoyl-[acyl-carrier-protein] reductase (NADH) (n-C18:0), EC 1.3.1.9
   proton + Nicotinamide adenine dinucleotide - reduced + trans-octadec-2-enoyl-[acyl-carrier protein] -> Nicotinamide adenine dinucleotide + Octadecanoyl-ACP (n-C18:0ACP)  (cytosol)
   Genes: DR76_RS18320

17. 3-oxoacyl-[acyl-carrier-protein] synthase (n-C10:0), EC 2.3.1.41
   proton + Malonyl-[acyl-carrier protein] + Octanoyl-ACP (n-C8:0ACP) -> 3-Oxodecanoyl-[acyl-carrier protein] + acyl carrier protein + Carbon dioxide  (cytosol)
   Genes: (DR76_RS20105 and DR76_RS20085) or DR76_RS01260

18. 3-oxoacyl-[acyl-carrier-protein] reductase (n-C10:0), EC 1.1.1.100
   3-Oxodecanoyl-[acyl-carrier protein] + proton + Nicotinamide adenine dinucleotide phosphate - reduced <-> (R)-3-Hydroxydecanoyl-[acyl-carrier protein] + Nicotinamide adenine dinucleotide phosphate  (cytosol)
   Genes: DR76_RS11815 or DR76_RS20095

19. 3-hydroxyacyl-[acyl-carrier-protein] dehydratase (n-C10:0), EC 4.2.1.59
   (R)-3-Hydroxydecanoyl-[acyl-carrier protein] -> Water + trans-Dec-2-enoyl-[acyl-carrier protein]  (cytosol)

20. enoyl-[acyl-carrier-protein] reductase (NADH) (n-C10:0), EC 1.3.1.9
   proton + Nicotinamide adenine dinucleotide - reduced + trans-Dec-2-enoyl-[acyl-carrier protein] -> Decanoyl-ACP (n-C10:0ACP) + Nicotinamide adenine dinucleotide  (cytosol)
   Genes: DR76_RS18320

21. 3-oxoacyl-[acyl-carrier-protein] synthase (n-C12:0), EC 2.3.1.41
   Decanoyl-ACP (n-C10:0ACP) + proton + Malonyl-[acyl-carrier protein] -> 3-Oxododecanoyl-[acyl-carrier protein] + acyl carrier protein + Carbon dioxide  (cytosol)
   Genes: (DR76_RS20105 and DR76_RS20085) or DR76_RS01260

22. 3-oxoacyl-[acyl-carrier-protein] reductase (n-C12:0), EC 1.1.1.100
   3-Oxododecanoyl-[acyl-carrier protein] + proton + Nicotinamide adenine dinucleotide phosphate - reduced <-> (R)-3-Hydroxydodecanoyl-[acyl-carrier protein] + Nicotinamide adenine dinucleotide phosphate  (cytosol)
   Genes: DR76_RS20095 or DR76_RS11815

23. 3-hydroxyacyl-[acyl-carrier-protein] dehydratase (n-C12:0), EC 4.2.1.59
   (R)-3-Hydroxydodecanoyl-[acyl-carrier protein] -> Water + trans-Dodec-2-enoyl-[acyl-carrier protein]  (cytosol)

24. enoyl-[acyl-carrier-protein] reductase (NADH) (n-C12:0), EC 1.3.1.9
   proton + Nicotinamide adenine dinucleotide - reduced + trans-Dodec-2-enoyl-[acyl-carrier protein] -> Dodecanoyl-ACP (n-C12:0ACP) + Nicotinamide adenine dinucleotide  (cytosol)
   Genes: DR76_RS18320

25. 10-methyl-dodecanoyl-ACPmalonyl-[acyl-carrier-protein] C-acyltransferase (decarboxylating), EC 2.3.1.41
   10-methyl-dodecanoyl-ACP + proton + Malonyl-[acyl-carrier protein] -> 12-methyl-3-oxo-tetra-decanoyl-ACP + acyl carrier protein + Carbon dioxide  (cytosol)
   Genes: DR76_RS20085 and DR76_RS20105

26. 12-methyl-3-oxo-tetra-decanoyl-ACPNADP+ oxidoreductase, EC 1.1.1.100
   12-methyl-3-oxo-tetra-decanoyl-ACP + proton + Nicotinamide adenine dinucleotide phosphate - reduced <-> 12-methyl-3-hydroxy-tetra-decanoyl-ACP + Nicotinamide adenine dinucleotide phosphate  (cytosol)
   Genes: DR76_RS20095 or DR76_RS11815

27. 12-methyl-3-hydroxy-tetra-decanoyl-ACP hydro-lyase, EC 4.2.1.59
   12-methyl-3-hydroxy-tetra-decanoyl-ACP -> 12-methyl-trans-tetra-dec-2-enoyl-ACP + Water  (cytosol)

28. 12-methyl-trans-tetra-dec-2-enoyl-ACPNAD+ oxidoreductase (A-specific), EC 1.3.1.9
   12-methyl-trans-tetra-dec-2-enoyl-ACP + proton + Nicotinamide adenine dinucleotide - reduced -> 12-methyl-tetra-decanoyl-ACP + Nicotinamide adenine dinucleotide  (cytosol)
   Genes: DR76_RS18320

29. 12-methyl-tetra-decanoyl-ACPmalonyl-[acyl-carrier-protein] C-acyltransferase (decarboxylating), EC 2.3.1.41
   12-methyl-tetra-decanoyl-ACP + proton + Malonyl-[acyl-carrier protein] -> 14-methyl-3-oxo-hexa-decanoyl-ACP + acyl carrier protein + Carbon dioxide  (cytosol)
   Genes: DR76_RS20085 and DR76_RS20105

30. 14-methyl-3-oxo-hexa-decanoyl-ACPNADP+ oxidoreductase, EC 1.1.1.100
   14-methyl-3-oxo-hexa-decanoyl-ACP + proton + Nicotinamide adenine dinucleotide phosphate - reduced <-> 14-methyl-3-hydroxy-hexa-decanoyl-ACP + Nicotinamide adenine dinucleotide phosphate  (cytosol)
   Genes: DR76_RS11815 or DR76_RS20095

31. 14-methyl-3-hydroxy-hexa-decanoyl-ACP hydro-lyase, EC 4.2.1.59
   14-methyl-3-hydroxy-hexa-decanoyl-ACP -> 14-methyl-trans-hexa-dec-2-enoyl-ACP + Water  (cytosol)

32. 14-methyl-trans-hexa-dec-2-enoyl-ACPNAD+ oxidoreductase (A-specific), EC 1.3.1.9
   14-methyl-trans-hexa-dec-2-enoyl-ACP + proton + Nicotinamide adenine dinucleotide - reduced -> 14-methyl-hexa-decanoyl-ACP + Nicotinamide adenine dinucleotide  (cytosol)
   Genes: DR76_RS18320

33. 11-methyl-dodecanoyl-ACPmalonyl-[acyl-carrier-protein] C-acyltransferase (decarboxylating), EC 2.3.1.41
   11-methyl-dodecanoyl-ACP + proton + Malonyl-[acyl-carrier protein] -> 13-methyl-3-oxo-tetra-decanoyl-ACP + acyl carrier protein + Carbon dioxide  (cytosol)
   Genes: DR76_RS20085 and DR76_RS20105

34. 13-methyl-3-oxo-tetra-decanoyl-ACPNADP+ oxidoreductase, EC 1.1.1.100
   13-methyl-3-oxo-tetra-decanoyl-ACP + proton + Nicotinamide adenine dinucleotide phosphate - reduced <-> 13-methyl-3-hydroxy-tetra-decanoyl-ACP + Nicotinamide adenine dinucleotide phosphate  (cytosol)
   Genes: DR76_RS11815 or DR76_RS20095

35. 13-methyl-3-hydroxy-tetra-decanoyl-ACP hydro-lyase, EC 4.2.1.59
   13-methyl-3-hydroxy-tetra-decanoyl-ACP -> 13-methyl-trans-tetra-dec-2-enoyl-ACP + Water  (cytosol)

36. 13-methyl-trans-tetra-dec-2-enoyl-ACPNAD+ oxidoreductase (A-specific), EC 1.3.1.9
   13-methyl-trans-tetra-dec-2-enoyl-ACP + proton + Nicotinamide adenine dinucleotide - reduced -> 13-methyl-tetra-decanoyl-ACP + Nicotinamide adenine dinucleotide  (cytosol)
   Genes: DR76_RS18320

37. 13-methyl-tetra-decanoyl-ACPmalonyl-[acyl-carrier-protein] C-acyltransferase (decarboxylating), EC 2.3.1.41
   13-methyl-tetra-decanoyl-ACP + proton + Malonyl-[acyl-carrier protein] -> 15-methyl-3-oxo-hexa-decanoyl-ACP + acyl carrier protein + Carbon dioxide  (cytosol)
   Genes: DR76_RS20085 and DR76_RS20105

38. 15-methyl-3-oxo-hexa-decanoyl-ACPNADP+ oxidoreductase, EC 1.1.1.100
   15-methyl-3-oxo-hexa-decanoyl-ACP + proton + Nicotinamide adenine dinucleotide phosphate - reduced <-> 15-methyl-3-hydroxy-hexa-decanoyl-ACP + Nicotinamide adenine dinucleotide phosphate  (cytosol)
   Genes: DR76_RS11815 or DR76_RS20095

39. 15-methyl-3-hydroxy-hexa-decanoyl-ACP hydro-lyase, EC 4.2.1.59
   15-methyl-3-hydroxy-hexa-decanoyl-ACP -> 15-methyl-trans-hexa-dec-2-enoyl-ACP + Water  (cytosol)

40. 15-methyl-trans-hexa-dec-2-enoyl-ACPNAD+ oxidoreductase (A-specific), EC 1.3.1.9
   15-methyl-trans-hexa-dec-2-enoyl-ACP + proton + Nicotinamide adenine dinucleotide - reduced -> 15-methyl-hexa-decanoyl-ACP + Nicotinamide adenine dinucleotide  (cytosol)
   Genes: DR76_RS18320

41. 12-methyl-tridecanoyl-ACPmalonyl-[acyl-carrier-protein] C-acyltransferase (decarboxylating), EC 2.3.1.41
   12-methyl-tridecanoyl-ACP + proton + Malonyl-[acyl-carrier protein] -> 14-methyl-3-oxo-pentadecanoyl-ACP + acyl carrier protein + Carbon dioxide  (cytosol)
   Genes: DR76_RS20085 and DR76_RS20105

42. 14-methyl-3-oxo-pentadecanoyl-ACPNADP+ oxidoreductase, EC 1.1.1.100
   14-methyl-3-oxo-pentadecanoyl-ACP + proton + Nicotinamide adenine dinucleotide phosphate - reduced <-> 14-methyl-3-hydroxy-pentadecanoyl-ACP + Nicotinamide adenine dinucleotide phosphate  (cytosol)
   Genes: DR76_RS11815 or DR76_RS20095

43. 2-methylpropionyl-ACPmalonyl-[acyl-carrier-protein] C-acyltransferase (decarboxylating), EC 2.3.1.41
   2-methylpropionyl-ACP,isobutyryl-ACP + proton + Malonyl-[acyl-carrier protein] -> 4-methyl-3-oxo-pentanoyl-ACP + acyl carrier protein + Carbon dioxide  (cytosol)
   Genes: DR76_RS20105 and DR76_RS20085

44. 4-methyl-3-oxo-pentanoyl-ACPNADP+ oxidoreductase, EC 1.1.1.100
   4-methyl-3-oxo-pentanoyl-ACP + proton + Nicotinamide adenine dinucleotide phosphate - reduced <-> 4-methyl-3-hydroxy-pentanoyl-ACP + Nicotinamide adenine dinucleotide phosphate  (cytosol)
   Genes: DR76_RS20095 or DR76_RS11815

45. 3-methylbutanoyl-ACPmalonyl-[acyl-carrier-protein] C-acyltransferase (decarboxylating), EC 2.3.1.41
   3-methylbutanoyl-ACP,isovaleryl-ACP + proton + Malonyl-[acyl-carrier protein] -> 5-methyl-3-oxo-hexanoyl-ACP + acyl carrier protein + Carbon dioxide  (cytosol)
   Genes: DR76_RS20105 and DR76_RS20085

46. 5-methyl-3-oxo-hexanoyl-ACPNADP+ oxidoreductase, EC 1.1.1.100
   5-methyl-3-oxo-hexanoyl-ACP + proton + Nicotinamide adenine dinucleotide phosphate - reduced <-> 5-methyl-3-hydroxy-hexanoyl-ACP + Nicotinamide adenine dinucleotide phosphate  (cytosol)
   Genes: DR76_RS20095 or DR76_RS11815

47. 5-methyl-3-hydroxy-hexanoyl-ACP hydro-lyase, EC 4.2.1.59
   5-methyl-3-hydroxy-hexanoyl-ACP -> 5-methyl-trans-hex-2-enoyl-ACP + Water  (cytosol)

48. 5-methyl-trans-hex-2-enoyl-ACPNAD+ oxidoreductase (A-specific), EC 1.3.1.9
   5-methyl-trans-hex-2-enoyl-ACP + proton + Nicotinamide adenine dinucleotide - reduced -> 5-methyl-hexanoyl-ACP + Nicotinamide adenine dinucleotide  (cytosol)
   Genes: DR76_RS18320

49. 5-methyl-hexanoyl-ACPmalonyl-[acyl-carrier-protein] C-acyltransferase (decarboxylating), EC 2.3.1.41
   5-methyl-hexanoyl-ACP + proton + Malonyl-[acyl-carrier protein] -> 7-methyl-3-oxo-octanoyl-ACP + acyl carrier protein + Carbon dioxide  (cytosol)
   Genes: DR76_RS20105 and DR76_RS20085

50. 7-methyl-3-oxo-octanoyl-ACPNADP+ oxidoreductase, EC 1.1.1.100
   7-methyl-3-oxo-octanoyl-ACP + proton + Nicotinamide adenine dinucleotide phosphate - reduced <-> 7-methyl-3-hydroxy-octanoyl-ACP + Nicotinamide adenine dinucleotide phosphate  (cytosol)
   Genes: DR76_RS11815 or DR76_RS20095

51. 7-methyl-3-hydroxy-octanoyl-ACP hydro-lyase, EC 4.2.1.59
   7-methyl-3-hydroxy-octanoyl-ACP -> 7-methyl-trans-oct-2-enoyl-ACP + Water  (cytosol)

52. 7-methyl-trans-oct-2-enoyl-ACPNAD+ oxidoreductase (A-specific), EC 1.3.1.9
   7-methyl-trans-oct-2-enoyl-ACP + proton + Nicotinamide adenine dinucleotide - reduced -> 7-methyl-octanoyl-ACP + Nicotinamide adenine dinucleotide  (cytosol)
   Genes: DR76_RS18320

53. 7-methyl-octanoyl-ACPmalonyl-[acyl-carrier-protein] C-acyltransferase (decarboxylating), EC 2.3.1.41
   7-methyl-octanoyl-ACP + proton + Malonyl-[acyl-carrier protein] -> 9-methyl-3-oxo-decanoyl-ACP + acyl carrier protein + Carbon dioxide  (cytosol)
   Genes: DR76_RS20085 and DR76_RS20105

54. 9-methyl-3-oxo-decanoyl-ACPNADP+ oxidoreductase, EC 1.1.1.100
   9-methyl-3-oxo-decanoyl-ACP + proton + Nicotinamide adenine dinucleotide phosphate - reduced <-> 9-methyl-3-hydroxy-decanoyl-ACP + Nicotinamide adenine dinucleotide phosphate  (cytosol)
   Genes: DR76_RS20095 or DR76_RS11815

55. 9-methyl-3-hydroxy-decanoyl-ACP hydro-lyase, EC 4.2.1.59
   9-methyl-3-hydroxy-decanoyl-ACP -> 9-methyl-trans-dec-2-enoyl-ACP + Water  (cytosol)

56. 9-methyl-trans-dec-2-enoyl-ACPNAD+ oxidoreductase (A-specific), EC 1.3.1.9
   9-methyl-trans-dec-2-enoyl-ACP + proton + Nicotinamide adenine dinucleotide - reduced -> 9-methyl-decanoyl-ACP + Nicotinamide adenine dinucleotide  (cytosol)
   Genes: DR76_RS18320

57. 9-methyl-decanoyl-ACPmalonyl-[acyl-carrier-protein] C-acyltransferase (decarboxylating), EC 2.3.1.41
   9-methyl-decanoyl-ACP + proton + Malonyl-[acyl-carrier protein] -> 11-methyl-3-oxo-dodecanoyl-ACP + acyl carrier protein + Carbon dioxide  (cytosol)
   Genes: DR76_RS20105 and DR76_RS20085

58. 11-methyl-3-oxo-dodecanoyl-ACPNADP+ oxidoreductase, EC 1.1.1.100
   11-methyl-3-oxo-dodecanoyl-ACP + proton + Nicotinamide adenine dinucleotide phosphate - reduced <-> 11-methyl-3-hydroxy-dodecanoyl-ACP + Nicotinamide adenine dinucleotide phosphate  (cytosol)
   Genes: DR76_RS11815 or DR76_RS20095

59. 11-methyl-3-hydroxy-dodecanoyl-ACP hydro-lyase, EC 4.2.1.59
   11-methyl-3-hydroxy-dodecanoyl-ACP -> 11-methyl-trans-dodec-2-enoyl-ACP + Water  (cytosol)

60. 11-methyl-trans-dodec-2-enoyl-ACPNAD+ oxidoreductase (A-specific), EC 1.3.1.9
   11-methyl-trans-dodec-2-enoyl-ACP + proton + Nicotinamide adenine dinucleotide - reduced -> 11-methyl-dodecanoyl-ACP + Nicotinamide adenine dinucleotide  (cytosol)
   Genes: DR76_RS18320

61. 4-methyl-3-oxo-hexanoyl-ACPmalonyl-[acyl-carrier-protein] C-acyltransferase (decarboxylating), EC 2.3.1.41
   2-methylbutanoyl-ACP,2-methylbutyryl-ACP + proton + Malonyl-[acyl-carrier protein] -> 4-methyl-3-oxo-hexanoyl-ACP + acyl carrier protein + Carbon dioxide  (cytosol)
   Genes: DR76_RS20105 and DR76_RS20085

62. 4-methyl-3-oxo-hexanoyl-ACPNADP+ oxidoreductase, EC 1.1.1.100
   4-methyl-3-oxo-hexanoyl-ACP + proton + Nicotinamide adenine dinucleotide phosphate - reduced <-> 4-methyl-3-hydroxy-hexanoyl-ACP + Nicotinamide adenine dinucleotide phosphate  (cytosol)
   Genes: DR76_RS20095 or DR76_RS11815

63. 4-methyl-3-hydroxy-hexanoyl-ACP hydro-lyase, EC 4.2.1.59
   4-methyl-3-hydroxy-hexanoyl-ACP -> 4-methyl-trans-hex-2-enoyl-ACP + Water  (cytosol)

64. 4-methyl-trans-hex-2-enoyl-ACPNAD+ oxidoreductase (A-specific), EC 1.3.1.9
   4-methyl-trans-hex-2-enoyl-ACP + proton + Nicotinamide adenine dinucleotide - reduced -> 4-methyl-hexanoyl-ACP + Nicotinamide adenine dinucleotide  (cytosol)
   Genes: DR76_RS18320

65. 4-methyl-hexanoyl-ACPmalonyl-[acyl-carrier-protein] C-acyltransferase (decarboxylating), EC 2.3.1.41
   4-methyl-hexanoyl-ACP + proton + Malonyl-[acyl-carrier protein] -> 6-methyl-3-oxo-octanoyl-ACP + acyl carrier protein + Carbon dioxide  (cytosol)
   Genes: DR76_RS20085 and DR76_RS20105

66. 6-methyl-3-oxo-octanoyl-ACPNADP+ oxidoreductase, EC 1.1.1.100
   6-methyl-3-oxo-octanoyl-ACP + proton + Nicotinamide adenine dinucleotide phosphate - reduced <-> 6-methyl-3-hydroxy-octanoyl-ACP + Nicotinamide adenine dinucleotide phosphate  (cytosol)
   Genes: DR76_RS20095 or DR76_RS11815

67. 6-methyl-3-hydroxy-octanoyl-ACP hydro-lyase, EC 4.2.1.59
   6-methyl-3-hydroxy-octanoyl-ACP -> 6-methyl-trans-oct-2-enoyl-ACP + Water  (cytosol)

68. 6-methyl-trans-oct-2-enoyl-ACPNAD+ oxidoreductase (A-specific), EC 1.3.1.9
   6-methyl-trans-oct-2-enoyl-ACP + proton + Nicotinamide adenine dinucleotide - reduced -> 6-methyl-octanoyl-ACP + Nicotinamide adenine dinucleotide  (cytosol)
   Genes: DR76_RS18320

69. 6-methyl-octanoyl-ACPmalonyl-[acyl-carrier-protein] C-acyltransferase (decarboxylating), EC 2.3.1.41
   6-methyl-octanoyl-ACP + proton + Malonyl-[acyl-carrier protein] -> 8-methyl-3-oxo-decanoyl-ACP + acyl carrier protein + Carbon dioxide  (cytosol)
   Genes: DR76_RS20085 and DR76_RS20105

70. 8-methyl-3-oxo-decanoyl-ACPNADP+ oxidoreductase, EC 1.1.1.100
   8-methyl-3-oxo-decanoyl-ACP + proton + Nicotinamide adenine dinucleotide phosphate - reduced <-> 8-methyl-3-hydroxy-decanoyl-ACP + Nicotinamide adenine dinucleotide phosphate  (cytosol)
   Genes: DR76_RS20095 or DR76_RS11815

71. 8-methyl-3-hydroxy-decanoyl-ACP hydro-lyase, EC 4.2.1.59
   8-methyl-3-hydroxy-decanoyl-ACP -> 8-methyl-trans-dec-2-enoyl-ACP + Water  (cytosol)

72. 8-methyl-trans-dec-2-enoyl-ACPNAD+ oxidoreductase (A-specific), EC 1.3.1.9
   8-methyl-trans-dec-2-enoyl-ACP + proton + Nicotinamide adenine dinucleotide - reduced -> 8-methyl-decanoyl-ACP + Nicotinamide adenine dinucleotide  (cytosol)
   Genes: DR76_RS18320

73. 8-methyl-decanoyl-ACPmalonyl-[acyl-carrier-protein] C-acyltransferase (decarboxylating), EC 2.3.1.41
   8-methyl-decanoyl-ACP + proton + Malonyl-[acyl-carrier protein] -> 10-methyl-3-oxo-dodecanoyl-ACP + acyl carrier protein + Carbon dioxide  (cytosol)
   Genes: DR76_RS20085 and DR76_RS20105

74. 10-methyl-3-oxo-dodecanoyl-ACPNADP+ oxidoreductase, EC 1.1.1.100
   10-methyl-3-oxo-dodecanoyl-ACP + proton + Nicotinamide adenine dinucleotide phosphate - reduced <-> 10-methyl-3-hydroxy-dodecanoyl-ACP + Nicotinamide adenine dinucleotide phosphate  (cytosol)
   Genes: DR76_RS11815 or DR76_RS20095

75. 10-methyl-3-hydroxy-dodecanoyl-ACP hydro-lyase, EC 4.2.1.59
   10-methyl-3-hydroxy-dodecanoyl-ACP -> 10-methyl-trans-dodec-2-enoyl-ACP + Water  (cytosol)

76. 10-methyl-trans-dodec-2-enoyl-ACPNAD+ oxidoreductase (A-specific), EC 1.3.1.9
   10-methyl-trans-dodec-2-enoyl-ACP + proton + Nicotinamide adenine dinucleotide - reduced -> 10-methyl-dodecanoyl-ACP + Nicotinamide adenine dinucleotide  (cytosol)
   Genes: DR76_RS18320

77. 4-methyl-pentanoyl-ACPmalonyl-[acyl-carrier-protein] C-acyltransferase (decarboxylating), EC 2.3.1.41
   4-methyl-pentanoyl-ACP + proton + Malonyl-[acyl-carrier protein] -> 6-methyl-3-oxo-heptanoyl-ACP + acyl carrier protein + Carbon dioxide  (cytosol)
   Genes: DR76_RS20105 and DR76_RS20085

78. 6-methyl-3-oxo-heptanoyl-ACPNADP+ oxidoreductase, EC 1.1.1.100
   6-methyl-3-oxo-heptanoyl-ACP + proton + Nicotinamide adenine dinucleotide phosphate - reduced <-> 6-methyl-3-hydroxy-heptanoyl-ACP + Nicotinamide adenine dinucleotide phosphate  (cytosol)
   Genes: DR76_RS20095 or DR76_RS11815

79. 3-oxoacyl-[acyl-carrier-protein] synthase (n-C6:0), EC 2.3.1.41
   Butyryl-ACP (n-C4:0ACP) + proton + Malonyl-[acyl-carrier protein] -> 3-Oxohexanoyl-[acyl-carrier protein] + acyl carrier protein + Carbon dioxide  (cytosol)
   Genes: (DR76_RS20085 and DR76_RS20105) or DR76_RS01260

80. 3-oxoacyl-[acyl-carrier-protein] reductase (n-C6:0), EC 1.1.1.100
   3-Oxohexanoyl-[acyl-carrier protein] + proton + Nicotinamide adenine dinucleotide phosphate - reduced <-> (R)-3-Hydroxyhexanoyl-[acyl-carrier protein] + Nicotinamide adenine dinucleotide phosphate  (cytosol)
   Genes: DR76_RS11815 or DR76_RS20095

81. 3-hydroxyacyl-[acyl-carrier-protein] dehydratase (n-C6:0), EC 4.2.1.59
   (R)-3-Hydroxyhexanoyl-[acyl-carrier protein] -> Water + trans-Hex-2-enoyl-[acyl-carrier protein]  (cytosol)

82. enoyl-[acyl-carrier-protein] reductase (NADH) (n-C6:0), EC 1.3.1.9
   proton + Nicotinamide adenine dinucleotide - reduced + trans-Hex-2-enoyl-[acyl-carrier protein] -> Hexanoyl-ACP (n-C6:0ACP) + Nicotinamide adenine dinucleotide  (cytosol)
   Genes: DR76_RS18320

83. 3-oxoacyl-[acyl-carrier-protein] synthase (n-C8:0), EC 2.3.1.41
   proton + Hexanoyl-ACP (n-C6:0ACP) + Malonyl-[acyl-carrier protein] -> 3-Oxooctanoyl-[acyl-carrier protein] + acyl carrier protein + Carbon dioxide  (cytosol)
   Genes: (DR76_RS20105 and DR76_RS20085) or DR76_RS01260

84. 3-oxoacyl-[acyl-carrier-protein] reductase (n-C8:0), EC 1.1.1.100
   3-Oxooctanoyl-[acyl-carrier protein] + proton + Nicotinamide adenine dinucleotide phosphate - reduced <-> (R)-3-Hydroxyoctanoyl-[acyl-carrier protein] + Nicotinamide adenine dinucleotide phosphate  (cytosol)
   Genes: DR76_RS11815 or DR76_RS20095

85. 3-hydroxyacyl-[acyl-carrier-protein] dehydratase (n-C8:0), EC 4.2.1.59
   (R)-3-Hydroxyoctanoyl-[acyl-carrier protein] -> Water + trans-Oct-2-enoyl-[acyl-carrier protein]  (cytosol)

86. enoyl-[acyl-carrier-protein] reductase (NADH) (n-C8:0), EC 1.3.1.9
   proton + Nicotinamide adenine dinucleotide - reduced + trans-Oct-2-enoyl-[acyl-carrier protein] -> Nicotinamide adenine dinucleotide + Octanoyl-ACP (n-C8:0ACP)  (cytosol)
   Genes: DR76_RS18320

87. 6-methyl-heptanoyl-ACPmalonyl-[acyl-carrier-protein] C-acyltransferase (decarboxylating), EC 2.3.1.41
   6-methyl-heptanoyl-ACP + proton + Malonyl-[acyl-carrier protein] -> 8-methyl-3-oxo-nonanoyl-ACP + acyl carrier protein + Carbon dioxide  (cytosol)
   Genes: DR76_RS20085 and DR76_RS20105

88. 8-methyl-3-oxo-nonanoyl-ACPNADP+ oxidoreductase, EC 1.1.1.100
   8-methyl-3-oxo-nonanoyl-ACP + proton + Nicotinamide adenine dinucleotide phosphate - reduced <-> 8-methyl-3-hydroxy-nonanoyl-ACP + Nicotinamide adenine dinucleotide phosphate  (cytosol)
   Genes: DR76_RS20095 or DR76_RS11815

89. 8-methyl-nonanoyl-ACPmalonyl-[acyl-carrier-protein] C-acyltransferase (decarboxylating), EC 2.3.1.41
   8-methyl-nonanoyl-ACP + proton + Malonyl-[acyl-carrier protein] -> 10-methyl-3-oxo-undecanoyl-ACP + acyl carrier protein + Carbon dioxide  (cytosol)
   Genes: DR76_RS20105 and DR76_RS20085

90. 10-methyl-3-oxo-undecanoyl-ACPNADP+ oxidoreductase, EC 1.1.1.100
   10-methyl-3-oxo-undecanoyl-ACP + proton + Nicotinamide adenine dinucleotide phosphate - reduced <-> 10-methyl-3-hydroxy-undecanoyl-ACP + Nicotinamide adenine dinucleotide phosphate  (cytosol)
   Genes: DR76_RS20095 or DR76_RS11815

91. beta-ketoacyl-ACP synthase, EC 2.3.1.41
   Acetyl-ACP + proton + Malonyl-[acyl-carrier protein] -> acyl carrier protein + Acetoacetyl-ACP + Carbon dioxide  (cytosol)
   Genes: (DR76_RS20105 and DR76_RS20085) or DR76_RS01260

92. 3-oxoacyl-[acyl-carrier-protein] reductase (n-C4:0), EC 1.1.1.100
   Acetoacetyl-ACP + proton + Nicotinamide adenine dinucleotide phosphate - reduced <-> (3R)-3-Hydroxyacyl-[acyl-carrier protein] + Nicotinamide adenine dinucleotide phosphate  (cytosol)
   Genes: DR76_RS20095 or DR76_RS11815

93. 3-hydroxyacyl-[acyl-carrier-protein] dehydratase (n-C4:0), EC 4.2.1.59
   (3R)-3-Hydroxyacyl-[acyl-carrier protein] -> But-2-enoyl-[acyl-carrier protein] + Water  (cytosol)

94. enoyl-[acyl-carrier-protein] reductase (NADH) (n-C4:0), EC 1.3.1.9
   But-2-enoyl-[acyl-carrier protein] + proton + Nicotinamide adenine dinucleotide - reduced -> Butyryl-ACP (n-C4:0ACP) + Nicotinamide adenine dinucleotide  (cytosol)
   Genes: DR76_RS18320

95. 12-methyl-trans-tridec-2-enoyl-ACPNAD+ oxidoreductase (A-specific), EC 1.3.1.9
   12-methyl-trans-tridec-2-enoyl-ACP + proton + Nicotinamide adenine dinucleotide - reduced -> 12-methyl-tridecanoyl-ACP + Nicotinamide adenine dinucleotide  (cytosol)
   Genes: DR76_RS18320

96. 14-methyl-trans-pentadec-2-enoyl-ACPNAD+ oxidoreductase (A-specific), EC 1.3.1.9
   14-methyl-trans-pentadec-2-enoyl-ACP + proton + Nicotinamide adenine dinucleotide - reduced -> 14-methyl-pentadecanoyl-ACP + Nicotinamide adenine dinucleotide  (cytosol)
   Genes: DR76_RS18320

97. 4-methyl-trans-pent-2-enoyl-ACPNAD+ oxidoreductase (A-specific), EC 1.3.1.9
   4-methyl-trans-pent-2-enoyl-ACP + proton + Nicotinamide adenine dinucleotide - reduced -> 4-methyl-pentanoyl-ACP + Nicotinamide adenine dinucleotide  (cytosol)
   Genes: DR76_RS18320

98. 6-methyl-trans-hept-2-enoyl-ACPNAD+ oxidoreductase (A-specific), EC 1.3.1.9
   6-methyl-trans-hept-2-enoyl-ACP + proton + Nicotinamide adenine dinucleotide - reduced -> 6-methyl-heptanoyl-ACP + Nicotinamide adenine dinucleotide  (cytosol)
   Genes: DR76_RS18320

99. 8-methyl-trans-non-2-enoyl-ACPNAD+ oxidoreductase (A-specific), EC 1.3.1.9
   8-methyl-trans-non-2-enoyl-ACP + proton + Nicotinamide adenine dinucleotide - reduced -> 8-methyl-nonanoyl-ACP + Nicotinamide adenine dinucleotide  (cytosol)
   Genes: DR76_RS18320

100. 3-hydroxyacyl-CoA dehydratase (3-hydroxyisobutyryl-CoA), EC 4.2.1.17
   2-Methylprop-2-enoyl-CoA + Water -> (S)-3-Hydroxyisobutyryl-CoA  (cytosol)
   Genes: WP_001059069.1 or DR76_RS03130 or DR76_RS01350

101. 3-hydroxyacyl-CoA ((R)-3-hydroxybutanoyl-CoA), EC 4.2.1.55
   (R)-3-hydroxybutanoyl-CoA(4-) <-> crotonoyl-CoA(4-) + Water  (cytosol)
   Genes: DR76_RS10885 or DR76_RS11805

102. 3-hydroxyacyl-CoA dehydratase (3-hydroxybutanoyl-CoA), EC 4.2.1.17
   (S)-3-hydroxybutanoyl-CoA(4-) <-> crotonoyl-CoA(4-) + Water  (cytosol)
   Genes: DR76_RS01350 or DR76_RS03130 or WP_001059069.1

103. 2-Methylprop-2-enoyl-CoA (2-Methylbut-2-enoyl-CoA), EC 4.2.1.17
   2-methylcrotonoyl-CoA(4-) + Water <-> (2S,3S)-3-hydroxy-2-methylbutanoyl-CoA(4-)  (cytosol)
   Genes: WP_001059069.1 or DR76_RS03130 or DR76_RS01350

104. 3-hydroxyacyl-CoA dehydrogenase (2-Methylacetoacetyl-CoA), EC 1.1.1.35
   (2S,3S)-3-hydroxy-2-methylbutanoyl-CoA(4-) + Nicotinamide adenine dinucleotide <-> 2-methylacetoacetyl-CoA(4-) + proton + Nicotinamide adenine dinucleotide - reduced  (cytosol)
   Genes: ((DR76_RS03130 or DR76_RS01350) and unknown gene) or (DR76_RS03130 or DR76_RS01350)

105. Fatty-Acid- Coenzyme A Ligase (Tetradecanoate), EC 6.2.1.3
   ATP + Coenzyme A + tetradecanoate (n-C14:0) -> AMP + Diphosphate + Tetradecanoyl-CoA (n-C14:0CoA)  (cytosol)
   Genes: WP_001443143.1 or DR76_RS15820

106. C160 Fatty Acid Activation, EC 6.2.1.3
   ATP + Coenzyme A + Hexadecanoate (n-C16:0) -> AMP + Palmitoyl-CoA (n-C16:0CoA) + Diphosphate  (cytosol)
   Genes: DR76_RS15820 or WP_001443143.1

107. Fatty-Acid- Coenzyme A Ligase (Hexadecenoate)
   ATP + Coenzyme A + Hexadecenoate (n-C16:1) <-> AMP + Hexadecenoyl-CoA (n-C16:1CoA) + Diphosphate  (cytosol)
   Genes: DR76_RS15820 or WP_001443143.1

108. C180 Fatty Acid Activation, EC 6.2.1.3
   ATP + Coenzyme A + octadecanoate (n-C18:0) -> AMP + Diphosphate + Stearoyl-CoA (n-C18:0CoA)  (cytosol)
   Genes: WP_001443143.1 or DR76_RS15820

109. C181 Fatty Acid Activation, EC 6.2.1.3
   ATP + Coenzyme A + octadecenoate (n-C18:1) -> AMP + Octadecenoyl-CoA (n-C18:1CoA) + Diphosphate  (cytosol)
   Genes: DR76_RS15820 or WP_001443143.1

110. fatty-acid--CoA ligase (ANTEISO15), EC 6.2.1.3
   ATP + Coenzyme A + Fatty acid (Anteiso-C15:0) <-> fa4coa,Anteiso-C15:0 CoA Anteisopentadecanoyl-CoA + AMP + Diphosphate  (cytosol)
   Genes: WP_001443143.1 or DR76_RS15820

111. fatty-acid--CoA ligase (ANTEISO17), EC 6.2.1.3
   ATP + Coenzyme A + Fatty acid (Anteiso-C17:0) <-> fa12coa,Anteiso-C17:0 CoA Anteisoheptadecanoyl-CoA + AMP + Diphosphate  (cytosol)
   Genes: DR76_RS15820 or WP_001443143.1

112. fatty-acid--CoA ligase (ISO14), EC 6.2.1.3
   ATP + Coenzyme A + Fatty acid (Iso-C14:0) <-> AMP + fa1coa,Iso-C14:0 CoA Isotetradecanoyl-CoA + Diphosphate  (cytosol)
   Genes: WP_001443143.1 or DR76_RS15820

113. fatty-acid--CoA ligase (ISO15), EC 6.2.1.3
   ATP + Coenzyme A + Fatty acid (Iso-C15:0) <-> AMP + fa3coa,Iso-C15:0 CoA Isopentadecanoyl-CoA + Diphosphate  (cytosol)
   Genes: WP_001443143.1 or DR76_RS15820

114. fatty-acid--CoA ligase (ISO16), EC 6.2.1.3
   ATP + Coenzyme A + Fatty acid (iso-C16:0) <-> AMP + fa6coa,Iso-C16:0 CoA Isohexadecanoyl-CoA + Diphosphate  (cytosol)
   Genes: WP_001443143.1 or DR76_RS15820

115. fatty-acid--CoA ligase (ISO17), EC 6.2.1.3
   ATP + Coenzyme A + Fatty acid (Iso-C17:0) <-> AMP + fa11coa, Iso-C17:0 CoA Isoheptadecanoyl-CoA + Diphosphate  (cytosol)
   Genes: DR76_RS15820 or WP_001443143.1

116. 3-hydroxyacyl-CoA dehydrogenase (acetoacetyl-CoA), EC 1.1.1.35
   Acetoacetyl-CoA + proton + Nicotinamide adenine dinucleotide - reduced <-> (S)-3-hydroxybutanoyl-CoA(4-) + Nicotinamide adenine dinucleotide  (cytosol)
   Genes: (unknown gene and (DR76_RS03130 or DR76_RS01350)) or (DR76_RS03130 or DR76_RS01350)

117. 3-hydroxyacyl-CoA dehydrogenase (3-oxohexanoyl-CoA), EC 1.1.1.35
   3-Oxohexanoyl-CoA + proton + Nicotinamide adenine dinucleotide - reduced <-> (S)-3-Hydroxyhexanoyl-CoA + Nicotinamide adenine dinucleotide  (cytosol)
   Genes: (unknown gene and (DR76_RS01350 or DR76_RS03130)) or (DR76_RS01350 or DR76_RS03130)

118. 3-hydroxyacyl-CoA dehydrogenase (3-oxooctanoyl-CoA), EC 1.1.1.35
   3-Oxooctanoyl-CoA + proton + Nicotinamide adenine dinucleotide - reduced <-> (S)-3-Hydroxyoctanoyl-CoA + Nicotinamide adenine dinucleotide  (cytosol)
   Genes: ((DR76_RS03130 or DR76_RS01350) and unknown gene) or (DR76_RS01350 or DR76_RS03130)

119. 3-hydroxyacyl-CoA dehydratase (3-hydroxyoctanoyl-CoA), EC 4.2.1.17
   (S)-3-Hydroxyoctanoyl-CoA <-> Water + trans-Oct-2-enoyl-CoA  (cytosol)
   Genes: DR76_RS01350 or WP_001059069.1 or DR76_RS03130

120. 3-hydroxyacyl-CoA dehydrogenase (3-oxodecanoyl-CoA), EC 1.1.1.35
   3-Oxodecanoyl-CoA + proton + Nicotinamide adenine dinucleotide - reduced <-> (S)-3-Hydroxydecanoyl-CoA + Nicotinamide adenine dinucleotide  (cytosol)
   Genes: (unknown gene and (DR76_RS01350 or DR76_RS03130)) or (DR76_RS01350 or DR76_RS03130)

121. 3-hydroxyacyl-CoA dehydratase (3-hydroxydecanoyl-CoA), EC 4.2.1.17
   (S)-3-Hydroxydecanoyl-CoA <-> trans-Dec-2-enoyl-CoA + Water  (cytosol)
   Genes: DR76_RS01350 or DR76_RS03130 or WP_001059069.1

122. 3-hydroxyacyl-CoA dehydrogenase (3-oxododecanoyl-CoA), EC 1.1.1.35
   3-Oxododecanoyl-CoA + proton + Nicotinamide adenine dinucleotide - reduced <-> (S)-3-Hydroxydodecanoyl-CoA + Nicotinamide adenine dinucleotide  (cytosol)
   Genes: (unknown gene and (DR76_RS01350 or DR76_RS03130)) or (DR76_RS03130 or DR76_RS01350)

123. 3-hydroxyacyl-CoA dehydratase (3-hydroxydodecanoyl-CoA), EC 4.2.1.17
   (S)-3-Hydroxydodecanoyl-CoA <-> trans-Dodec-2-enoyl-CoA + Water  (cytosol)
   Genes: WP_001059069.1 or DR76_RS03130 or DR76_RS01350

124. 3-hydroxyacyl-CoA dehydrogenase (3-oxotetradecanoyl-CoA), EC 1.1.1.35
   3-Oxotetradecanoyl-CoA + proton + Nicotinamide adenine dinucleotide - reduced <-> (S)-3-Hydroxytetradecanoyl-CoA + Nicotinamide adenine dinucleotide  (cytosol)
   Genes: ((DR76_RS01350 or DR76_RS03130) and unknown gene) or (DR76_RS03130 or DR76_RS01350)

125. 3-hydroxyacyl-CoA dehydratase (3-hydroxytetradecanoyl-CoA), EC 4.2.1.17
   (S)-3-Hydroxytetradecanoyl-CoA <-> Water + trans-Tetradec-2-enoyl-CoA  (cytosol)
   Genes: DR76_RS01350 or DR76_RS03130 or WP_001059069.1

126. 3-hydroxyacyl-CoA dehydrogenase (3-oxohexadecanoyl-CoA), EC 1.1.1.35
   3-oxopalmitoyl-CoA(4-) + proton + Nicotinamide adenine dinucleotide - reduced <-> (S)-3-Hydroxyhexadecanoyl-CoA + Nicotinamide adenine dinucleotide  (cytosol)
   Genes: ((DR76_RS03130 or DR76_RS01350) and unknown gene) or (DR76_RS03130 or DR76_RS01350)

127. 3-hydroxyacyl-CoA dehydratase (3-hydroxyhexadecanoyl-CoA), EC 4.2.1.17
   (S)-3-Hydroxyhexadecanoyl-CoA <-> Water + trans-Hexadec-2-enoyl-CoA  (cytosol)
   Genes: DR76_RS01350 or DR76_RS03130 or WP_001059069.1

128. 3-hydroxyadipyl-CoA dehydrogenase (NADH), EC 1.1.1.35
   (3S)-3-Hydroxyadipyl-CoA + Nicotinamide adenine dinucleotide -> proton + Nicotinamide adenine dinucleotide - reduced + 3-Oxoadipyl-CoA  (cytosol)
   Genes: ((DR76_RS03130 or DR76_RS01350) and unknown gene) or (DR76_RS03130 or DR76_RS01350)

129. Palmitoyl Coenzyme A Hydrolase
   docosanoylcoa + Water <-> Coenzyme A + Behenic acid + proton  (cytosol)
   Genes: DR76_RS00305 or DR76_RS24090

130. Palmitoyl Coenzyme A Hydrolase, EC 3.1.2.2
   Water + tetracosanoyl-CoA (n-C24:0CoA) <-> Coenzyme A + proton + lignocerate  (cytosol)
   Genes: DR76_RS24090 or DR76_RS00305

131. RE3237
   Water + nervonyl coenzyme A <-> Coenzyme A + proton + nervonate  (cytosol)
   Genes: DR76_RS00305 or DR76_RS24090

132. RE3238
   11-cis-eicosenoyl-CoA + Water <-> Eicosenoic acid + Coenzyme A + proton  (cytosol)
   Genes: DR76_RS24090 or DR76_RS00305

133. RE3239
   cis-13-docosenoyl-CoA + Water <-> Coenzyme A + docosenoic acid (C22:1) + proton  (cytosol)
   Genes: DR76_RS00305 or DR76_RS24090